Naphthalene degradation - Pseudomonas aeruginosa PA1R
KEGG pathway paer00626
Organism: Pseudomonas aeruginosa PA1R (Prokaryotes > Bacteria > other Gammaproteobacteria > Pseudomonas)
The steps and any description are KEGG's general ones. This genome's genes are matched to them by orthology.
Class: Metabolism > Xenobiotics biodegradation and metabolism

[Reactions]
- 1-Hydroxymethylnaphthalene => 1-Naphthaldehyde. 1-Hydroxymethylnaphthalene + NAD+ <=> 1-Naphthaldehyde + NADH + H+ (R06917, EC 1.1.1.1). Catalysed by S-(hydroxymethyl)glutathione dehydrogenase / alcohol dehydrogenase: PA1R_gp1447; alcohol dehydrogenase, propanol-preferring: PA1R_gp3361.
- (2-Naphthyl)methanol => 2-Naphthaldehyde. (2-Naphthyl)methanol + NAD+ <=> 2-Naphthaldehyde + NADH + H+ (R06927, EC 1.1.1.1). Catalysed by S-(hydroxymethyl)glutathione dehydrogenase / alcohol dehydrogenase: PA1R_gp1447; alcohol dehydrogenase, propanol-preferring: PA1R_gp3361.
